Aminosugar metabolism in Escherichia coli MS 45 1
Subsystem of AGORA2 Escherichia coli MS 45 1, a genome-scale metabolic model of Escherichia coli MS 45 1, version 2.01. It holds 18 reactions and 33 genes.

- N-acetylneuraminate → N-acetyl-D-mannosamine + Pyruvate in the cytosol. N-Acetylneuraminate lyase (EC 4.1.3.3), encoded by (WP_000224714.1 or HMPREF9531_RS21455 or HMPREF9531_RS04040 or WP_001149834.1) or (WP_001149834.1 or HMPREF9531_RS21455 or HMPREF9531_RS04040 or WP_000224714.1).
- N-acetyl-D-mannosamine + ATP → N-acetyl-D-mannosamine 6-phosphate(2-) + ADP + H+ in the cytosol. N-Acetyl-D-Mannosamine Kinase (EC 2.7.1.60), encoded by HMPREF9531_RS04055 or WP_000209058.1 or HMPREF9531_RS21460 or WP_000629094.1.
- N-acetyl-D-mannosamine 6-phosphate(2-) ⇌ N-acetyl-D-glucosamine 6-phosphate(2-) in the cytosol. N-acetylmannosamine 6-phosphate epimerase (EC 5.1.3.9), encoded by HMPREF9531_RS04050.
- N-acetyl-D-glucosamine 6-phosphate(2-) ⇌ N-Acetyl-D-glucosamine 1-phosphate in the cytosol. Phosphoacetylglucosamine Mutase (EC 5.4.2.3), encoded by WP_000090568.1 or HMPREF9531_RS13360 or WP_000816471.1.
- N-Acetyl-D-glucosamine 1-phosphate + H+ + UTP → Diphosphate + UDP-N-acetyl-alpha-D-glucosamine(2-) in the cytosol. UDP-N-Acetylglucosamine Diphosphorylase (EC 2.7.7.23), encoded by 749528.3.2834_5_4.peg.
- UDP-N-acetyl-alpha-D-glucosamine(2-) ⇌ UDP-N-acetyl-D-mannosamine in the cytosol. UDP-N-acetylglucosamine 2-epimerase (EC 5.1.3.14), encoded by HMPREF9531_RS08220.
- H2O + 2 NAD+ + UDP-N-acetyl-D-mannosamine → 3 H+ + 2 NADH + UDP-N-acetyl-D-mannosaminouronate in the cytosol. UDP-N-acetyl-D-mannosamine oxidoreductase (EC 1.1.1.336), encoded by WP_000006609.1 or HMPREF9531_RS08225.
- H2O + UDP-N-acetyl-alpha-D-glucosamine(2-) ⇌ N-acetyl-D-mannosamine + H+ + UDP in the cytosol. UDP-N-acetyl-D-glucosamine 2-epimerase (Hydrolysis) (EC 3.2.1.183, 5.1.3.14, 5.1.3.7), encoded by HMPREF9531_RS08220.
- N-acetyl-D-mannosamine + phosphate ⇌ N-acetyl-D-mannosamine 6-phosphate(2-) + H2O in the cytosol. N-Acetyl-D-mannosamine 6-phosphate hydrolase, encoded by WP_001298457.1.
- UDP-N-acetyl-alpha-D-glucosamine(2-) ⇌ UDP-N-acetyl-D-galactosamine(2-) in the cytosol. UDP-N-Acetylglucosamine 4-Epimerase (EC 5.1.3.7), encoded by HMPREF9531_RS02645 or (WP_001265443.1 or HMPREF9531_RS02645).
- (R)-3-Hydroxytetradecanoyl-[acyl-carrier protein] + UDP-N-acetyl-alpha-D-glucosamine(2-) ⇌ acyl carrier protein + UDP-3-O-(3-hydroxytetradecanoyl)-N-acetylglucosamine in the cytosol. UDP-N-acetylglucosamine acyltransferase (EC 2.3.1.129), encoded by HMPREF9531_RS01995 or WP_000565966.1.
- Phosphoenolpyruvate + UDP-N-acetyl-alpha-D-glucosamine(2-) ⇌ phosphate + UDP-N-acetyl-3-O-(1-carboxyvinyl)-D-glucosamine in the cytosol. UDP-N-acetylglucosamine 1-carboxyvinyltransferase (EC 2.5.1.7), encoded by HMPREF9531_RS04185 or WP_000357259.1.
- N-acetyl-D-glucosamine 6-phosphate(2-) + H2O → Acetate + D-Glucosamine 6-phosphate in the cytosol. N-Acetylglucosamine-6-Phosphate Deacetylase (EC 3.5.1.25), encoded by WP_001298321.1 or HMPREF9531_RS05070 or WP_000271154.1.
- D-Glucosamine 6-phosphate + H2O → D-Fructose 6-phosphate + Ammonium in the cytosol. Glucosamine-6-Phosphate Deaminase (EC 3.5.99.6), encoded by WP_001237080.1 or HMPREF9531_RS05075 or WP_000766877.1.
- D-Fructose 6-phosphate + L-glutamine → D-Glucosamine 6-phosphate + L-glutamate in the cytosol. Glutamine-Fructose-6-Phosphate Transaminase (EC 2.6.1.16), encoded by 749528.3.2835.peg.
- N,N-diacetylchitobiose + H2O ⇌ 2 N-acetyl-D-glucosamine in the cytosol. Hexosaminidase (EC 3.2.1.52), encoded by WP_000529307.1.
- UDP-glucosamine ⇌ UDP-galactosamine in the cytosol. UDPglucosamine 4-epimerase, encoded by HMPREF9531_RS02645 or WP_001265443.1.
- ATP + D-Glucosamine → ADP + D-Glucosamine 6-phosphate + H+ in the cytosol. Hexokinase (D-Glucosamine:ATP) (EC 2.7.1.1, 2.7.1.8), encoded by HMPREF9531_RS11415 or WP_001207098.1.

Genes: WP_000090568.1, HMPREF9531_RS13360, WP_000816471.1, WP_000224714.1, HMPREF9531_RS21455, HMPREF9531_RS04040, WP_001149834.1, WP_001298321.1, HMPREF9531_RS05070, WP_000271154.1, WP_000529307.1, HMPREF9531_RS04050, HMPREF9531_RS04055, WP_000209058.1, HMPREF9531_RS21460, WP_000629094.1, WP_001298457.1, HMPREF9531_RS02645, WP_001265443.1, WP_001237080.1, HMPREF9531_RS05075, WP_000766877.1, 749528.3.2835.peg, HMPREF9531_RS11415, WP_001207098.1, WP_000006609.1, HMPREF9531_RS08225, HMPREF9531_RS08220, HMPREF9531_RS01995, WP_000565966.1, HMPREF9531_RS04185, WP_000357259.1, 749528.3.2834_5_4.peg